AGORA2 Clostridium culturomicsense CL 6: Alanine and aspartate metabolism
Organism: Clostridium culturomicsense CL 6
9 reactions and 15 genes.

- L-alanine + glyoxylate → Glycine + Pyruvate in the cytosol. Alanine glyoxylate aminotransferase (irreversible) (EC 2.6.1.44), encoded by unknown gene and Clostridium_culturomicsense_CL_6.RAST.CDS.6. MetaNetX MNXR574.
- L-alanine + H2O + NAD+ ⇌ H+ + NADH + Ammonium + Pyruvate in the cytosol. Alanine dehydrogenase (EC 1.4.1.1), encoded by Clostridium_culturomicsense_CL_6.RAST.CDS.3439 or Clostridium_culturomicsense_CL_6.RAST.CDS.432. MetaNetX MNXR81648.
- L-alanine ⇌ D-alanine in the cytosol. Alanine Racemase (EC 5.1.1.1), encoded by Clostridium_culturomicsense_CL_6.RAST.CDS.1215. Rhea 20252; KEGG R00401; MetaNetX MNXR95693.
- 2 D-alanine + ATP → ADP + D-Alanyl-D-alanine + H+ + phosphate in the cytosol. D-alanine--D-alanine ligase (EC 6.3.2.4), no gene assigned. MetaNetX MNXR614.
- L-aspartate + ATP + L-glutamine + H2O → AMP + L-asparagine + L-glutamate + H+ + Diphosphate in the cytosol. Asparagine Synthase (Glutamine-Hydrolysing) (EC 6.3.5.4), encoded by Clostridium_culturomicsense_CL_6.RAST.CDS.2972. Rhea 12231; KEGG R00578; MetaNetX MNXR96059.
- L-asparagine + H2O → L-aspartate + Ammonium in the cytosol. L-Asparagine Amidohydrolase / Cyanoamino Acid Metabolism / Nitrogen Metabolism Ec:3.5.1.1 Ec:3.5.1.38, encoded by Clostridium_culturomicsense_CL_6.RAST.CDS.707. MetaNetX MNXR81754.
- L-aspartate + ATP + Ammonium → AMP + L-asparagine + H+ + Diphosphate in the cytosol. asparagine synthetase (EC 6.3.1.1), encoded by Clostridium_culturomicsense_CL_6.RAST.CDS.2509 or Clostridium_culturomicsense_CL_6.RAST.CDS.2205. MetaNetX MNXR81756.
- L-aspartate → Fumarate + Ammonium in the cytosol. L-aspartase (EC 4.3.1.1), encoded by Clostridium_culturomicsense_CL_6.RAST.CDS.810. Rhea 16604; KEGG R00490; MetaNetX MNXR96099.
- 2-Oxoglutarate + L-aspartate ⇌ L-glutamate + Oxaloacetate in the cytosol. Aspartate Transaminase (EC 2.6.1.1), encoded by Clostridium_culturomicsense_CL_6.RAST.CDS.3960 or Clostridium_culturomicsense_CL_6.RAST.CDS.3929 or Clostridium_culturomicsense_CL_6.RAST.CDS.2808 or Clostridium_culturomicsense_CL_6.RAST.CDS.1198 or Clostridium_culturomicsense_CL_6.RAST.CDS.4188 or Clostridium_culturomicsense_CL_6.RAST.CDS.3444. Rhea 21827; KEGG R00355; MetaNetX MNXR96079.

Genes: Clostridium_culturomicsense_CL_6.RAST.CDS.6, Clostridium_culturomicsense_CL_6.RAST.CDS.3439, Clostridium_culturomicsense_CL_6.RAST.CDS.432, Clostridium_culturomicsense_CL_6.RAST.CDS.1215, Clostridium_culturomicsense_CL_6.RAST.CDS.2972, Clostridium_culturomicsense_CL_6.RAST.CDS.2509, Clostridium_culturomicsense_CL_6.RAST.CDS.2205, Clostridium_culturomicsense_CL_6.RAST.CDS.810, Clostridium_culturomicsense_CL_6.RAST.CDS.3960, Clostridium_culturomicsense_CL_6.RAST.CDS.3929, Clostridium_culturomicsense_CL_6.RAST.CDS.2808, Clostridium_culturomicsense_CL_6.RAST.CDS.1198, Clostridium_culturomicsense_CL_6.RAST.CDS.4188, Clostridium_culturomicsense_CL_6.RAST.CDS.3444, Clostridium_culturomicsense_CL_6.RAST.CDS.707